Pathway: beta-Lactam resistance - Rhodococcoides fascians PBTS 2
KEGG pathway rhs01501
Organism: Rhodococcoides fascians PBTS 2 (Prokaryotes > Bacteria > Actinomycetota > Rhodococcoides)
Derived from the reference map by orthology, which does not show that the pathway is active here.
Class: Human Diseases > Drug resistance: antimicrobial

Interactions and regulation (reference wiring, genes placed by orthology)
- blaF inhibits beta-Lactam antibiotics.
- beta-Lactam antibiotics inhibits pbpB.
- beta-Lactam antibiotics indirectly activates oppA group (oppA, dppB_1, oppC, gsiA_2).
- beta-Lactam antibiotics activates htpX_3.
- htpX_3 inhibits blaI_1.
- blaI_1 represses expression of blaF.
- oppA group indirectly activates nagZ.
- nagZ indirectly inhibits blaI_1.

Genes
- nagZ (A3Q41_01968): Beta-hexosaminidase [K01207; EC 3.2.1.52]
- oppA (A3Q41_00965): Oligopeptide-binding protein OppA [K15580]
- dppB_1 (A3Q41_00964): Dipeptide transport system permease protein DppB [K15581]
- oppC (A3Q41_00963): Oligopeptide transport system permease protein OppC [K15582]
- gsiA_2 (A3Q41_00962): Glutathione import ATP-binding protein GsiA [K10823, K15583]
- htpX_3 (A3Q41_04076): Protease HtpX [K02172]
- blaI_1 (A3Q41_04075): Transcriptional regulator BlaI [K02171]
- blaF (A3Q41_01224): Beta-lactamase [K17836; EC 3.5.2.6]
- pbpB (A3Q41_04301): Penicillin-binding protein PbpB [K03587; EC 3.4.16.4]

Modules complete in this genome
- beta-Lactam resistance, Bla system (M00627)
